beta-(1,4)-mannan degradation in an organism or community that the file does not name
Subsystem of R_intestinalis_L182 (cumbof/muODE), a genome-scale metabolic model of an organism or community that the file does not name. It holds 6 reactions and 4 genes.

1. D-mannose-6-phosphate aldose-ketose-isomerase (rxn00559_c0), EC 5.3.1.8
   D-mannose-6-phosphate <=> D-fructose-6-phosphate  (cytosol)
   Genes: LR027880_1_1073

2. Cellobiose 2-epimerase (rxn01052_c0), EC 5.1.3.11
   CELB <=> D-Glucosyl-D-mannose  (cytosol)
   Genes: LR027880_1_1068

3. Cellobiose 2-epimerase (rxn15205_c0), EC 5.1.3.11
   alpha-Cellobiose <=> D-Glucosyl-D-mannose  (cytosol)
   Genes: LR027880_1_1068

4. Cellobiose 2-epimerase (rxn15206_c0), EC 5.1.3.11
   beta-Cellobiose <=> D-Glucosyl-D-mannose  (cytosol)
   Genes: LR027880_1_1068

5. D-Mannose 6-phosphate 1,6-phosphomutase (rxn01329_c0), EC 5.4.2.8
   D-mannose-6-phosphate <=> D-Mannose1-phosphate  (cytosol)
   Genes: LR027880_1_1061 or LR027880_1_3388

6. D-mannose-6-phosphate aldose-ketose-isomerase (rxn15270_c0), EC 5.3.1.8
   D-mannose-6-phosphate <=> 6-O-phosphonato-beta-D-fructofuranose  (cytosol)
   Genes: LR027880_1_1073

Genes: LR027880_1_1073, LR027880_1_1068, LR027880_1_1061, LR027880_1_3388